Cardiolipin Biosynthesis CL(14:0/15:0/16:0/25:1(9Z)) (SMP0007882, PW008740)

Organism: Saccharomyces cerevisiae
Category: Metabolic

Steps
1. Hydrogen Ion + Glycerone phosphate + NADPH => NADP + Glycerol 3-phosphate
2. (2E)-Hexadecenoyl-CoA + Glycerol 3-phosphate => Coenzyme A + 1-palmitoylglycerol 3-phosphate; catalyst: Glycerol-3-phosphate O-acyltransferase (GPT2, SCT1)
3. Palmityl-CoA + 1-palmitoylglycerol 3-phosphate => Coenzyme A + PA(14:0/15:0); catalyst: oleoyl-CoA: lysophosphatidate acyltransferase (LOA1, ALE1, TGL4, SLC1, TGL5)
4. Transport: PA(14:0/15:0) [Mitochondrial Outer Membrane] => PA(14:0/15:0) [Inner Membrane]; transporter: Ups1/Mdm35p heterodimer (UPS1, MDM35)
5. Transport: PA(14:0/15:0) [Endoplasmic Reticulum] => PA(14:0/15:0) [Mitochondrial Outer Membrane]; transporter: ERMES COMPLEX (MMM1, MDM12, MDM10, MDM34)
6. Cytidine triphosphate + PA(14:0/15:0) + Hydrogen Ion => CDP-DG(14:0/15:0) + Pyrophosphate; catalyst: Phosphatidate cytidylyltransferase (CDS1, TAM41); EC 2.7.7.41
7. CDP-DG(14:0/15:0) + Glycerol 3-phosphate => Cytidine monophosphate + Hydrogen Ion + PGP(14:0/15:0); catalyst: CDP-diacylglycerol--glycerol-3-phosphate 3-phosphatidyltransferase (PGS1); EC 2.7.8.5
8. Water + PGP(14:0/15:0) => PG(14:0/15:0) + Phosphate; catalyst: Phosphatidylglycerophosphatase GEP4, mitochondrial (GEP4); EC 3.1.3.27
9. PG(14:0/15:0) + CDP-DG(16:0/25:1(9Z)) => Cytidine monophosphate + Hydrogen Ion + CL(14:0/15:0/16:0/25:1(9Z)); catalyst: Cardiolipin synthase (CMP-forming) (CRD1); EC 2.7.8.41
10. CL(14:0/15:0/16:0/25:1(9Z)) => CL(14:0/15:0/16:0/25:1(9Z)) (the change is not specified)
11. CL(14:0/15:0/16:0/25:1(9Z)) => 1-MLCL(0:0/14:0/15:0/16:0); catalyst: lipase Cldp1 (CENPK1137D_3078)
12. 1-MLCL(0:0/14:0/15:0/16:0) => 2-MLCL(14:0/15:0/16:0/0:0)
13. 2-MLCL(14:0/15:0/16:0/0:0) => 2-MLCL(14:0/15:0/16:0/0:0) (the change is not specified)
14. 2-MLCL(14:0/15:0/16:0/0:0) => CL(14:0/15:0/16:0/25:1(9Z)); catalyst: transacylase Taz1p (CENPK1137D_1833)

Proteins
Glycerol-3-phosphate O-acyltransferase 2 (GPT2, P36148); Glycerol-3-phosphate O-acyltransferase 1 (SCT1, P32784); acyl-CoA:lyso-phospholipid acyltransferase (ALE1, Q08548); Probable 1-acyl-sn-glycerol-3-phosphate acyltransferase (SLC1, P33333); Lipase 4 (TGL4, P36165); Lysophosphatidic acid:oleoyl-CoA acyltransferase 1 (LOA1, Q06508); Lipase 5 (TGL5, Q12043); CDP-diacylglycerol--glycerol-3-phosphate 3-phosphatidyltransferase (PGS1, P25578); Phosphatidate cytidylyltransferase, mitochondrial (TAM41, P53230); Phosphatidylglycerophosphatase GEP4, mitochondrial (GEP4, P38812); Protein UPS1, mitochondrial (UPS1, Q05776); Mitochondrial distribution and morphology protein 34 (MDM34, P53083); Phosphatidate cytidylyltransferase (CDS1, P38221); Mitochondrial distribution and morphology protein 35 (MDM35, O60200); Maintenance of mitochondrial morphology protein 1 (MMM1, P41800); Mitochondrial distribution and morphology protein 10 (MDM10, P18409); Mitochondrial distribution and morphology protein 12 (MDM12, Q92328); Cardiolipin synthase (CMP-forming) (CRD1, Q07560); lipase Cldp1 (CENPK1137D_3078, N1P9W4); transacylase Taz1p (CENPK1137D_1833, N1NWI7)

Metabolites
(2E)-Hexadecenoyl-CoA; 1-MLCL(0:0/14:0/15:0/16:0); 1-palmitoylglycerol 3-phosphate; 2-MLCL(14:0/15:0/16:0/0:0); CDP-DG(14:0/15:0); CDP-DG(16:0/25:1(9Z)); CL(14:0/15:0/16:0/25:1(9Z)); Coenzyme A; Cytidine monophosphate; Cytidine triphosphate; Glycerol 3-phosphate; Glycerone phosphate; Hydrogen Ion; NADP; NADPH; PA(14:0/15:0); PG(14:0/15:0); PGP(14:0/15:0); Palmityl-CoA; Phosphate; Pyrophosphate; Water

Summary
The biosynthesis of cardiolipin (CL) begins in the endoplasmic reticulum. Glycerone phosphate interacts with an NADPH resulting in the release of NADP and glycerol 3-phosphate. Glycerol 3-phosphate reacts with glycerol-3-phosphate O-acyltransferase resulting in the release of 1-acyl-sn-glycerol 3-phosphate (lysophosphatidic acid or LysoPA). The resulting compound reacts with an acyl-CoA via lysophosphatidate acyltransferase, resulting in the release of a phosphatidic acid (PA or 1,2-diacyl-sn-glycerol 3-phosphate). Phosphatidic acid is transported to the mitochondrial outer membrane. Once in, it gets transported into the mitochondrial inner membrane. The phosphatidic acid reacts with cytidine triphosphate through a phosphatidate cytidyltransferase resulting in the release of a CDP-diacylglycerol (CDP-DG). The resulting compound reacts with a glycerol 3-phosphate through a CDP-diacylglycerol-glycerol-3-phosphate 3-phosphatidyltransferase resulting in the release of cytidine monophosphate and phosphatidylglycerophosphate (PGP). PGP reacts with phosphatidylglycerophosphatase GEP4 resulting in the release of phosphatidylglycerol (PG). PG reacts with a CDP-DG through a cardiolipin synthase resulting in the release of CL and cytidine monophosphate. Cardiolipin remodelling begins with the removal of an acyl chain to form 1-monolysocardiolipin (1-MLCL) via the lipase Cld1p. This is followed by the enzyme Taz1p transferring an acyl chain from a phospholipid (e.g. phosphatidylcholine) to reform cardiolipin.